A KEGG organism pathway
Organism: Klebsiella pneumoniae 30684/NJST258_2 (Prokaryotes > Bacteria > Enterobacteria > Klebsiella)
Genes are placed on KEGG's reference pathway by orthology. The organism may not use every step.

Reactions
di-trans,poly-cis-Undecaprenyl diphosphate => di-trans,poly-cis-Undecaprenyl phosphate. di-trans,poly-cis-Undecaprenyl diphosphate + H2O <=> di-trans,poly-cis-Undecaprenyl phosphate + Orthophosphate (R05627, EC 3.6.1.27). Catalysed by undecaprenyl-diphosphatase: KPNJ2_00745; undecaprenyl-diphosphatase: KPNJ2_03689.
UDP-N-acetyl-D-glucosamine + di-trans,poly-cis-Undecaprenyl phosphate => N-Acetyl-alpha-D-glucosaminyl-diphospho-ditrans,octacis-undecaprenol. UDP-N-acetyl-D-glucosamine + di-trans,poly-cis-Undecaprenyl phosphate <=> N-Acetyl-alpha-D-glucosaminyl-diphospho-ditrans,octacis-undecaprenol + UMP (R12859, EC 2.7.8.33). Catalysed by UDP-GlcNAc:undecaprenyl-phosphate/decaprenyl-phosphate GlcNAc-1-phosphate transferase: KPNJ2_05265.

The pathway described above: Teichoic acid biosynthesis - Klebsiella pneumoniae 30684/NJST258_2
KEGG pathway kps00552
Class: Metabolism > Glycan biosynthesis and metabolism

Teichoic acids (TAs) are a class of cell surface glycopolymers found in the cell wall of Gram-positive bacteria. They are anionic polymers consisting of glycerol phosphate (GroP) or ribitol phosphate (RboP) repeat units linked by phosphodiester bonds. There are two types of teichoic acids: wall teichoic acid (WTA), which is attached to peptidoglycan by a disaccharide linkage unit, and lipoteichoic acid (LTA), which is attached to the plasma membrane by the Glc-DAG anchor. The repat units of both WTA and LTA may further be modified by glycosyl residues and/or D-alanine esters, generating structural variations.
